Organism: Rattus norvegicus
Category: Metabolic

Description:
A triglyceride (TG, triacylglycerol, TAG, or triacylglyceride) is an ester derived from glycerol and three fatty acids. Triglycerides are the main constituents of body fat in humans and other animals, as well as vegetable fat. They are also present in the blood to enable the bidirectional transference of adipose fat and blood glucose from the liver, and are a major component of human skin oils (Wikipedia). De novo biosynthesis of triglycerides is also known as the phosphatidic acid pathway, and it is mainly associated with the liver and adipose tissue. All membrane-localized enzymes are coloured dark green in the image. First, dihydroxyacetone phosphate (or glycerone phosphate) from glycolysis is used by the cytosolic enzyme glycerol-3-phosphate dehydrogenase [NAD(+)] to synthesize sn-glycerol 3-phosphate. Second, the mitochondrial outer membrane enzyme glycerol-3-phosphate acyltransferase esterifies an acyl-group to the sn-1 position of sn-glycerol 3-phosphate to form 1-acyl-sn-glycerol 3-phosphate (lysophosphatidic acid or LPA). The next three steps are localized to the endoplasmic reticulum membrane. The enzyme 1-acyl-sn-glycerol-3-phosphate acyltransferase converts LPA into phosphatidic acid (1,2-diacyl-sn-glycerol 3-phosphate) by esterifying an acyl-group to the sn-2 position of the glycerol backbone. Next, magnesium-dependent phosphatidate phosphatase catalyzes the conversion of phosphatidic acid into diacylglycerol. Last, the enzyme diacylglycerol O-acyltransferase synthesizes triacylglycerol from diacylglycerol and a fatty acyl-CoA.

Proteins:
Glycerol-3-phosphate dehydrogenase [NAD(+)] (Gpd1l, D3ZAP9); Glycerol-3-phosphate acyltransferase 2, mitochondrial (Gpat2, D3ZI76); 1-acylglycerol-3-phosphate O-acyltransferase 1; Lipin 2; Diacylglycerol O-acyltransferase 1 (Dgat1, Q9ERM3)

Metabolites:
Coenzyme A; DG(20:0/21:0/0:0); Dihydroxyacetone phosphate; Eicosanoyl-CoA; Glycerol 3-phosphate; Heneicosanoyl-CoA; Hydrogen Ion; Isononadecanoyl-CoA; LPA(20:0/0:0); NAD; NADH; PA(20:0/21:0); Phosphate; TG(20:0/21:0/i-19:0); Water

Reactions and transport:
1. NADH + Dihydroxyacetone phosphate + Hydrogen Ion => NAD + Glycerol 3-phosphate; enzyme: Glycerol-3-phosphate dehydrogenase [NAD(+)], cytoplasmic (Gpd1l)
2. Eicosanoyl-CoA + Glycerol 3-phosphate => Coenzyme A + LPA(20:0/0:0); enzyme: Glycerol-3-phosphate acyltransferase 2, mitochondrial (Gpat2)
3. Transport: LPA(20:0/0:0) [Mitochondrial Outer Membrane] => LPA(20:0/0:0) [Endoplasmic Reticulum Membrane]
4. LPA(20:0/0:0) + Heneicosanoyl-CoA => Coenzyme A + PA(20:0/21:0); enzyme: 1-acylglycerol-3-phosphate O-acyltransferase 1
5. Water + PA(20:0/21:0) => DG(20:0/21:0/0:0) + Phosphate; enzyme: Lipin 2
6. Isononadecanoyl-CoA + DG(20:0/21:0/0:0) => Coenzyme A + TG(20:0/21:0/i-19:0); enzyme: Diacylglycerol O-acyltransferase (Dgat1)

Linked pathways:
Glycolysis via Dihydroxyacetone phosphate

Pathway: De Novo Triacylglycerol Biosynthesis TG(20:0/21:0/i-19:0) (SMP0105537, PW106578)